One subsystem of Path2Models BMID000000142058, a genome-scale metabolic model of Sulfolobus islandicus (strain HVE10/4): 2 reactions and 1 gene.
The model assigns no subsystems; reactions are grouped by the KEGG pathway of their KEGG reaction, so a group may be only a fragment of its pathway. Arrows are two-way because the pipeline did not curate directions.

reaction | equation | compartment | EC | gene rule | PMID
Plasmenylethanolamine ethanolamine phosphohydrolase | H(+) + phosphoethanolamine + 1-O-(alk-1-enyl)-2-O-acylglycerol ⇌ 1-(alk-1-enyl)-2-acyl-sn-glycero-3-phosphoethanolamine + H2O | intracellular | 3.1.4.3 | SIH_RS02220 [SiH_0446] | -
R07384 | H(+) + 1-(alk-1-enyl)-2-acyl-sn-glycero-3-phosphoethanolamine + CMP ⇌ 1-O-(alk-1-enyl)-2-O-acylglycerol + CDP-ethanolamine(1-) | intracellular | 2.7.8.1 | SIH_RS02220 [SiH_0446] | -

Subsystem: Ether lipid metabolism